# Biosynthesis of secondary metabolites - Ruminococcus bovis (part 2 of 2)
KEGG pathway ruj01110
Organism: Ruminococcus bovis (Prokaryotes > Bacteria > Clostridia > Ruminococcus)
Genes are placed on KEGG's reference pathway by orthology. The organism may not use every step.

Further reactions:
- Acetyl-CoA + Oxaloacetate <=> Citrate. Citrate + CoA <=> Acetyl-CoA + H2O + Oxaloacetate (R00351, EC 2.3.3.1, 2.3.3.5). Catalysed by citrate synthase: E5Z56_05040, E5Z56_10655.
- Citrate <=> cis-Aconitate. Citrate <=> cis-Aconitate + H2O (R01325, EC 4.2.1.3). Catalysed by aconitate hydratase: E5Z56_08995.
- cis-Aconitate <=> Isocitrate. Isocitrate <=> cis-Aconitate + H2O (R01900, EC 4.2.1.3). Catalysed by aconitate hydratase: E5Z56_08995.
- Chorismate <=> Prephenate (R01715, EC 5.4.99.5). Catalysed by chorismate mutase / prephenate dehydratase: E5Z56_06555.
- Prephenate <=> Phenylpyruvate. Prephenate <=> Phenylpyruvate + H2O + CO2 (R01373, EC 4.2.1.51). Catalysed by chorismate mutase / prephenate dehydratase: E5Z56_06555.
- Phenylpyruvate <=> L-Phenylalanine. L-Phenylalanine + 2-Oxoglutarate <=> Phenylpyruvate + L-Glutamate (R00694, EC 2.6.1.9). Catalysed by histidinol-phosphate aminotransferase: E5Z56_00445.
- L-Arogenate <=> L-Phenylalanine. L-Arogenate <=> L-Phenylalanine + H2O + CO2 (R00691, EC 4.2.1.51). Catalysed by chorismate mutase / prephenate dehydratase: E5Z56_06555.
- trans,trans-Farnesyl diphosphate <=> di-trans,poly-cis-Undecaprenyl diphosphate. trans,trans-Farnesyl diphosphate + 8 Isopentenyl diphosphate <=> di-trans,poly-cis-Undecaprenyl diphosphate + 8 Diphosphate (R06447, EC 2.5.1.31). Catalysed by undecaprenyl diphosphate synthase: E5Z56_11200.
- Acyl-carrier protein + Malonyl-CoA <=> Malonyl-[acyl-carrier protein]. Malonyl-CoA + Acyl-carrier protein <=> CoA + Malonyl-[acyl-carrier protein] (R01626, EC 2.3.1.39). Catalysed by [acyl-carrier-protein] S-malonyltransferase: E5Z56_07375.
- Acetyl-CoA <=> Malonyl-CoA. ATP + Acetyl-CoA + HCO3- <=> ADP + Orthophosphate + Malonyl-CoA (R00742, EC 6.4.1.2). Catalysed by acetyl-CoA carboxylase, biotin carboxylase subunit: accC (E5Z56_07400); acetyl-CoA carboxylase carboxyl transferase subunit alpha: E5Z56_07410; acetyl-CoA carboxylase carboxyl transferase subunit beta: E5Z56_07405; acetyl-CoA carboxylase biotin carboxyl carrier protein: E5Z56_07390.
- Acetate <=> Acetyl-CoA. ATP + Acetate + CoA <=> AMP + Diphosphate + Acetyl-CoA (R00235, EC 6.2.1.1). Catalysed by acetyl-CoA synthetase: E5Z56_01895.
- Malonyl-CoA <=> Dodecanoyl-[acyl-carrier protein]. Malonyl-CoA + Acetyl-CoA <=> Dodecanoyl-[acyl-carrier protein] (R11671). Catalysed by 3-oxoacyl-[acyl-carrier protein] reductase: E5Z56_05920, fabG (E5Z56_07380); [acyl-carrier-protein] S-malonyltransferase: E5Z56_07375.
- Oxaloacetate <=> Phosphoenolpyruvate. ATP + Oxaloacetate <=> ADP + Phosphoenolpyruvate + CO2 (R00341, EC 4.1.1.49). Catalysed by phosphoenolpyruvate carboxykinase (ATP): pckA (E5Z56_09960).
- Pyruvate <=> Phosphoenolpyruvate. ATP + Pyruvate <=> ADP + Phosphoenolpyruvate (R00200, EC 2.7.1.40). Catalysed by pyruvate kinase: pyk (E5Z56_04115).
- Pyruvate <=> Acetyl-CoA. 2 Reduced ferredoxin + Acetyl-CoA + CO2 + 2 H+ <=> 2 Oxidized ferredoxin + Pyruvate + CoA (R01196, EC 1.2.7.1). Catalysed by pyruvate-ferredoxin/flavodoxin oxidoreductase: nifJ (E5Z56_04535).
- L-Tyrosine <=> 3-(4-Hydroxyphenyl)pyruvate. L-Tyrosine + 2-Oxoglutarate <=> 3-(4-Hydroxyphenyl)pyruvate + L-Glutamate (R00734, EC 2.6.1.9). Catalysed by histidinol-phosphate aminotransferase: E5Z56_00445.
- Dimethylallyl diphosphate <=> tRNA containing 6-isopentenyladenosine. Dimethylallyl diphosphate + tRNA adenine <=> Diphosphate + tRNA containing 6-isopentenyladenosine (R01122, EC 2.5.1.75). Catalysed by tRNA dimethylallyltransferase: miaA (E5Z56_10940).
- L-Glutamate <=> 2-Oxoglutarate. 2 L-Glutamate + NADP+ <=> L-Glutamine + 2-Oxoglutarate + NADPH + H+ (R00114, EC 1.4.1.13). Catalysed by glutamate synthase (NADPH) large chain: gltB (E5Z56_10230); glutamate synthase (NADPH) small chain: gltA (E5Z56_00405), E5Z56_10235.
- L-Glutamate <=> L-Glutamyl 5-phosphate. ATP + L-Glutamate <=> ADP + L-Glutamyl 5-phosphate (R00239, EC 2.7.2.11). Catalysed by glutamate 5-kinase: proB (E5Z56_06685).
- L-Glutamate <=> N-Acetyl-L-glutamate. Acetyl-CoA + L-Glutamate <=> CoA + N-Acetyl-L-glutamate (R00259, EC 2.3.1.1). Catalysed by glutamate N-acetyltransferase / amino-acid N-acetyltransferase: argJ (E5Z56_03825); N-acetylglutamate synthase: E5Z56_03810.
- N-Acetyl-L-glutamate <=> N-Acetyl-L-glutamate 5-phosphate. ATP + N-Acetyl-L-glutamate <=> ADP + N-Acetyl-L-glutamate 5-phosphate (R02649, EC 2.7.2.8). Catalysed by acetylglutamate kinase: argB (E5Z56_03815).
- 3-Phospho-D-glycerate <=> 3-Phospho-D-glyceroyl phosphate. ATP + 3-Phospho-D-glycerate <=> ADP + 3-Phospho-D-glyceroyl phosphate (R01512, EC 2.7.2.3). Catalysed by phosphoglycerate kinase: E5Z56_03580.
- 3-Phospho-D-glycerate <=> 3-Phosphonooxypyruvate. 3-Phospho-D-glycerate + NAD+ <=> 3-Phosphonooxypyruvate + NADH + H+ (R01513, EC 1.1.1.95). Catalysed by D-3-phosphoglycerate dehydrogenase / 2-oxoglutarate reductase: E5Z56_06305.
- L-Serine <=> Pyruvate. L-Serine <=> Pyruvate + Ammonia (R00220, EC 4.3.1.19). Catalysed by threonine dehydratase: E5Z56_00560.
- O-Phospho-L-serine <=> 3-Phosphonooxypyruvate. O-Phospho-L-serine + 2-Oxoglutarate <=> 3-Phosphonooxypyruvate + L-Glutamate (R04173, EC 2.6.1.52). Catalysed by phosphoserine aminotransferase: serC (E5Z56_06300).
- L-Homocysteine <=> L-Methionine. 5-Methyltetrahydrofolate + L-Homocysteine <=> Tetrahydrofolate + L-Methionine (R00946, EC 2.1.1.13). Catalysed by 5-methyltetrahydrofolate--homocysteine methyltransferase: E5Z56_03955.
- 2-(2'-Methylthio)ethylmalic acid <=> 3-(2'-Methylthio)ethylmalic acid (R08620, EC 4.2.1.170). Catalysed by 3-isopropylmalate/(R)-2-methylmalate dehydratase large subunit: leuC.
- 2-Oxo-5-methylthiopentanoic acid <=> Homomethionine. 2-Oxo-5-methylthiopentanoic acid + L-Amino acid <=> Homomethionine + 2-Oxo acid (R08622, EC 2.6.1.-). Catalysed by branched-chain amino acid aminotransferase: E5Z56_10155.
- L-Homocysteine <=> L-Methionine. 5-Methyltetrahydropteroyltri-L-glutamate + L-Homocysteine <=> Tetrahydropteroyltri-L-glutamate + L-Methionine (R04405, EC 2.1.1.14). Catalysed by 5-methyltetrahydropteroyltriglutamate--homocysteine methyltransferase: metE (E5Z56_10395).
- 2-Phospho-D-glycerate <=> Phosphoenolpyruvate. 2-Phospho-D-glycerate <=> Phosphoenolpyruvate + H2O (R00658, EC 4.2.1.11). Catalysed by enolase 1/2/3: E5Z56_00275, eno (E5Z56_06340).
- 2-Phospho-D-glycerate <=> 3-Phospho-D-glycerate (R01518, EC 5.4.2.12). Catalysed by 2,3-bisphosphoglycerate-independent phosphoglycerate mutase: E5Z56_03590; 2,3-bisphosphoglycerate-independent phosphoglycerate mutase: E5Z56_00205.
- Ammonia <=> L-Glutamine. L-Glutamine + H2O <=> L-Glutamate + Ammonia (R00256, EC 6.3.5.5). Catalysed by carbamoyl-phosphate synthase large subunit: carB; carbamoyl-phosphate synthase small subunit: E5Z56_07315.
- L-Proline <=> (S)-1-Pyrroline-5-carboxylate. L-Proline + NAD+ <=> (S)-1-Pyrroline-5-carboxylate + NADH + H+ (R01248, EC 1.5.1.2). Catalysed by pyrroline-5-carboxylate reductase: proC (E5Z56_00085).
- L-Proline <=> (S)-1-Pyrroline-5-carboxylate. L-Proline + NADP+ <=> (S)-1-Pyrroline-5-carboxylate + NADPH + H+ (R01251, EC 1.5.1.2). Catalysed by pyrroline-5-carboxylate reductase: proC.
- Links Triacylglycerol and 1,2-Diacyl-sn-glycerol. Triacylglycerol + H2O <=> 1,2-Diacyl-sn-glycerol + Fatty acid (R02250, EC 3.1.1.3). Catalysed by triacylglycerol lipase: E5Z56_01605.
- CDP-diacylglycerol <=> Phosphatidylserine. CDP-diacylglycerol + L-Serine <=> CMP + Phosphatidylserine (R01800, EC 2.7.8.8). Catalysed by CDP-diacylglycerol---serine O-phosphatidyltransferase: E5Z56_04550.
- Phosphatidylserine <=> Phosphatidylethanolamine. Phosphatidylserine <=> Phosphatidylethanolamine + CO2 (R02055, EC 4.1.1.65). Catalysed by phosphatidylserine decarboxylase: E5Z56_04545.
- Phosphatidate <=> CDP-diacylglycerol. CTP + Phosphatidate <=> Diphosphate + CDP-diacylglycerol (R01799, EC 2.7.7.41). Catalysed by phosphatidate cytidylyltransferase: E5Z56_11195.
- Phosphatidate <=> 1-Acyl-sn-glycerol 3-phosphate. Phosphatidate + CoA <=> 1-Acyl-sn-glycerol 3-phosphate + Acyl-CoA (R02241, EC 2.3.1.51). Catalysed by 1-acyl-sn-glycerol-3-phosphate acyltransferase: E5Z56_11360.
- 1,2-Diacyl-sn-glycerol <=> Phosphatidate. ATP + 1,2-Diacyl-sn-glycerol <=> ADP + Phosphatidate (R02240, EC 2.7.1.107). Catalysed by diacylglycerol kinase (ATP): E5Z56_00365.
- L-Glutamate 5-semialdehyde <=> L-Glutamyl 5-phosphate. L-Glutamate 5-semialdehyde + Orthophosphate + NADP+ <=> L-Glutamyl 5-phosphate + NADPH + H+ (R03313, EC 1.2.1.41). Catalysed by glutamate-5-semialdehyde dehydrogenase: E5Z56_06680.
- N-Acetyl-L-glutamate 5-semialdehyde <=> N-Acetyl-L-glutamate 5-phosphate. N-Acetyl-L-glutamate 5-semialdehyde + Orthophosphate + NADP+ <=> N-Acetyl-L-glutamate 5-phosphate + NADPH + H+ (R03443, EC 1.2.1.38). Catalysed by N-acetyl-gamma-glutamyl-phosphate reductase: E5Z56_03830.
- sn-Glycerol 3-phosphate <=> Glycerone phosphate. sn-Glycerol 3-phosphate + NAD+ <=> Glycerone phosphate + NADH + H+ (R00842, EC 1.1.1.94). Catalysed by glycerol-3-phosphate dehydrogenase (NAD(P)+): E5Z56_09300.
- sn-Glycerol 3-phosphate <=> Glycerone phosphate. sn-Glycerol 3-phosphate + NADP+ <=> Glycerone phosphate + NADPH + H+ (R00844, EC 1.1.1.94). Catalysed by glycerol-3-phosphate dehydrogenase (NAD(P)+): E5Z56_09300.
- sn-Glycerol 3-phosphate <=> 1-Acyl-sn-glycerol 3-phosphate. Acyl phosphate + sn-Glycerol 3-phosphate <=> 1-Acyl-sn-glycerol 3-phosphate + Orthophosphate (R12241, EC 2.3.1.275). Catalysed by acyl phosphate:glycerol-3-phosphate acyltransferase: plsY (E5Z56_08230).
- D-Ribulose 5-phosphate <=> D-Xylulose 5-phosphate (R01529, EC 5.1.3.1). Catalysed by ribulose-phosphate 3-epimerase: rpe (E5Z56_05820).
- D-Fructose 6-phosphate <=> D-Fructose 1,6-bisphosphate. ATP + D-Fructose 6-phosphate <=> ADP + D-Fructose 1,6-bisphosphate (R00756, EC 2.7.1.11). Catalysed by 6-phosphofructokinase 1: pfkA (E5Z56_11275); ATP-dependent phosphofructokinase / diphosphate-dependent phosphofructokinase: E5Z56_04515.
- D-Fructose 1,6-bisphosphate <=> Glycerone phosphate + D-Glyceraldehyde 3-phosphate (R01068, EC 4.1.2.13). Catalysed by fructose-bisphosphate aldolase, class II: fba (E5Z56_04930).
- D-Glyceraldehyde 3-phosphate <=> Glycerone phosphate (R01015, EC 5.3.1.1). Catalysed by triosephosphate isomerase (TIM): E5Z56_03585.
- D-Glyceraldehyde 3-phosphate <=> 3-Phospho-D-glyceroyl phosphate. D-Glyceraldehyde 3-phosphate + Orthophosphate + NAD+ <=> 3-Phospho-D-glyceroyl phosphate + NADH + H+ (R01061, EC 1.2.1.12). Catalysed by glyceraldehyde 3-phosphate dehydrogenase (phosphorylating): gap (E5Z56_01450).
- D-Glyceraldehyde 3-phosphate + D-Fructose 6-phosphate <=> D-Erythrose 4-phosphate + D-Xylulose 5-phosphate. D-Fructose 6-phosphate + D-Glyceraldehyde 3-phosphate <=> D-Erythrose 4-phosphate + D-Xylulose 5-phosphate (R01067, EC 2.2.1.1). Catalysed by transketolase: E5Z56_05870, E5Z56_05875.
- D-Glyceraldehyde 3-phosphate + Sedoheptulose 7-phosphate <=> D-Xylulose 5-phosphate + D-Ribose 5-phosphate. Sedoheptulose 7-phosphate + D-Glyceraldehyde 3-phosphate <=> D-Ribose 5-phosphate + D-Xylulose 5-phosphate (R01641, EC 2.2.1.1). Catalysed by transketolase: E5Z56_05870, E5Z56_05875.
- D-Ribose 5-phosphate <=> 5-Phospho-alpha-D-ribose 1-diphosphate. ATP + D-Ribose 5-phosphate <=> AMP + 5-Phospho-alpha-D-ribose 1-diphosphate (R01049, EC 2.7.6.1). Catalysed by ribose-phosphate pyrophosphokinase: E5Z56_00605.
- D-Ribose 5-phosphate <=> D-Ribulose 5-phosphate (R01056, EC 5.3.1.6). Catalysed by ribose 5-phosphate isomerase B: rpiB (E5Z56_09590).
- D-Fructose 6-phosphate <=> D-Fructose 1,6-bisphosphate. D-Fructose 1,6-bisphosphate + H2O <=> D-Fructose 6-phosphate + Orthophosphate (R00762, EC 3.1.3.11). Catalysed by fructose-1,6-bisphosphatase III: E5Z56_08070.
- D-Fructose 6-phosphate <=> D-Fructose 1,6-bisphosphate. Diphosphate + D-Fructose 6-phosphate <=> Orthophosphate + D-Fructose 1,6-bisphosphate (R00764, EC 2.7.1.90). Catalysed by ATP-dependent phosphofructokinase / diphosphate-dependent phosphofructokinase: E5Z56_04515.
- L-2-Aminoadipate <=> 2-Oxoadipate. L-2-Aminoadipate + 2-Oxoglutarate <=> 2-Oxoadipate + L-Glutamate (R01939, EC 2.6.1.39). Catalysed by 2-aminoadipate transaminase: E5Z56_04060.
- Indole <=> L-Tryptophan. L-Serine + Indole <=> L-Tryptophan + H2O (R00674, EC 4.2.1.20). Catalysed by tryptophan synthase alpha chain: E5Z56_04165; tryptophan synthase beta chain: trpB.
- L-Arginine <=> Agmatine. L-Arginine <=> Agmatine + CO2 (R00566, EC 4.1.1.19). Catalysed by arginine decarboxylase: E5Z56_03000.
- Prephenate <=> 3-(4-Hydroxyphenyl)pyruvate. Prephenate + NAD+ <=> 3-(4-Hydroxyphenyl)pyruvate + CO2 + NADH + H+ (R01728, EC 1.3.1.12). Catalysed by prephenate dehydrogenase: E5Z56_06575.
- Isocitrate <=> Oxalosuccinate. Isocitrate + NADP+ <=> Oxalosuccinate + NADPH + H+ (R01899, EC 1.1.1.42). Catalysed by isocitrate dehydrogenase: E5Z56_08990.
- Oxalosuccinate <=> 2-Oxoglutarate. Oxalosuccinate <=> 2-Oxoglutarate + CO2 (R00268, EC 1.1.1.42). Catalysed by isocitrate dehydrogenase: E5Z56_08990.
- (S)-Malate <=> Fumarate. (S)-Malate <=> Fumarate + H2O (R01082, EC 4.2.1.2). Catalysed by fumarate hydratase subunit alpha: E5Z56_03870; fumarate hydratase subunit beta: E5Z56_03860.
- D-Glucose 1-phosphate <=> alpha-D-Glucose 6-phosphate (R00959, EC 5.4.2.2). Catalysed by phosphoglucomutase: E5Z56_00050.
- alpha-D-Glucose 6-phosphate <=> beta-D-Glucose 6-phosphate (R02739, EC 5.3.1.9). Catalysed by glucose-6-phosphate isomerase: E5Z56_08195.
- alpha-D-Glucose 6-phosphate <=> beta-D-Fructose 6-phosphate (R02740, EC 5.3.1.9). Catalysed by glucose-6-phosphate isomerase: E5Z56_08195.
- alpha-D-Glucose 6-phosphate <=> D-Fructose 6-phosphate (R13199, EC 5.3.1.9). Catalysed by glucose-6-phosphate isomerase: E5Z56_08195.
- D-Glucose 1-phosphate <=> D-Glucose 6-phosphate (R08639, EC 5.4.2.2). Catalysed by phosphoglucomutase: E5Z56_00050.
- D-Glucose 6-phosphate <=> D-Glucose. ATP + D-Glucose <=> ADP + D-Glucose 6-phosphate (R00299, EC 2.7.1.2). Catalysed by glucokinase: E5Z56_04870.
- D-Glucose 6-phosphate <=> D-Fructose 6-phosphate (R00771, EC 5.3.1.9). Catalysed by glucose-6-phosphate isomerase: E5Z56_08195.
- Starch <=> D-Glucose 1-phosphate. Starch + Orthophosphate <=> Amylose + D-Glucose 1-phosphate (R02111, EC 2.4.1.1). Catalysed by glycogen phosphorylase: E5Z56_04995; 4-alpha-glucanotransferase: malQ (E5Z56_05000); pullulanase: pulA (E5Z56_00265), pulA (E5Z56_00270), pulA (E5Z56_06420), pulA (E5Z56_10450).
- Starch <=> Maltose + Dextrin. Starch <=> Dextrin + Maltose (R02112, EC 3.2.1.1, 3.2.1.133). Catalysed by alpha-amylase: E5Z56_01070, E5Z56_01080, E5Z56_02515, E5Z56_05765; cyclomaltodextrinase / maltogenic alpha-amylase / neopullulanase: E5Z56_00530, E5Z56_01610, E5Z56_04705; maltose alpha-D-glucosyltransferase / alpha-amylase: E5Z56_05830.
- Maltodextrin <=> Maltose. Maltodextrin + H2O <=> Maltose (R11262, EC 3.2.1.1, 3.2.1.133). Catalysed by alpha-amylase: E5Z56_01070, E5Z56_01080, E5Z56_02515, E5Z56_05765; cyclomaltodextrinase / maltogenic alpha-amylase / neopullulanase: E5Z56_00530, E5Z56_01610, E5Z56_04705; maltose alpha-D-glucosyltransferase / alpha-amylase: E5Z56_05830.
- L-Homoserine <=> O-Succinyl-L-homoserine. Succinyl-CoA + L-Homoserine <=> CoA + O-Succinyl-L-homoserine (R01777, EC 2.3.1.46). Catalysed by homoserine O-succinyltransferase/O-acetyltransferase: metA (E5Z56_06610).
- L-Threonine <=> 2-Oxobutanoate. L-Threonine <=> 2-Oxobutanoate + Ammonia (R00996, EC 4.3.1.19). Catalysed by threonine dehydratase: E5Z56_00560.
- Penicillin <=> 6-Aminopenicillanate. Penicillin + H2O <=> Carboxylate + 6-Aminopenicillanate (R02170, EC 3.5.1.11). Catalysed by penicillin V amidase: E5Z56_01385.
- Aminofructose 6-phosphate <=> Iminoerythrose 4-phosphate. Aminofructose 6-phosphate + D-Ribose 5-phosphate <=> Iminoerythrose 4-phosphate + Sedoheptulose 7-phosphate (R06590, EC 2.2.1.1). Catalysed by transketolase: E5Z56_05870, E5Z56_05875.
- AMP <=> ADP. ATP + AMP <=> 2 ADP (R00127, EC 2.7.4.3). Catalysed by adenylate kinase: E5Z56_07035.
- IMP <=> 1-(5'-Phosphoribosyl)-5-formamido-4-imidazolecarboxamide. IMP + H2O <=> 1-(5'-Phosphoribosyl)-5-formamido-4-imidazolecarboxamide (R01127, EC 3.5.4.10). Catalysed by phosphoribosylaminoimidazolecarboxamide formyltransferase / IMP cyclohydrolase: E5Z56_10080; IMP cyclohydrolase: E5Z56_10075.
- IMP <=> Xanthosine 5'-phosphate. IMP + NAD+ + H2O <=> Xanthosine 5'-phosphate + NADH + H+ (R01130, EC 1.1.1.205). Catalysed by IMP dehydrogenase: guaB (E5Z56_04825).
- Xanthosine 5'-phosphate <=> Xanthine. Xanthosine 5'-phosphate + Diphosphate <=> Xanthine + 5-Phospho-alpha-D-ribose 1-diphosphate (R02142, EC 2.4.2.22, 2.4.2.8). Catalysed by hypoxanthine phosphoribosyltransferase: hpt (E5Z56_08375); xanthine phosphoribosyltransferase: E5Z56_04885.
- L-Asparagine <=> L-Aspartate. L-Asparagine + H2O <=> L-Aspartate + Ammonia (R00485, EC 3.5.1.1). Catalysed by L-asparaginase: E5Z56_05880.
- Sulfate <=> Adenylyl sulfate. ATP + Sulfate <=> Diphosphate + Adenylyl sulfate (R00529, EC 2.7.7.4). Catalysed by sulfate adenylyltransferase subunit 1: E5Z56_09535; sulfate adenylyltransferase subunit 2: cysD (E5Z56_09530).
- L-Asparagine <=> L-Aspartate. ATP + L-Aspartate + L-Glutamine + H2O <=> AMP + Diphosphate + L-Asparagine + L-Glutamate (R00578, EC 6.3.5.4). Catalysed by asparagine synthase (glutamine-hydrolysing): asnB (E5Z56_00360), asnB (E5Z56_04615).
- (S)-Lactate <=> Pyruvate. (S)-Lactate + NAD+ <=> Pyruvate + NADH + H+ (R00703, EC 1.1.1.27). Catalysed by L-lactate dehydrogenase: E5Z56_05985.
- Ethanol <=> Acetaldehyde. Ethanol + NAD+ <=> Acetaldehyde + NADH + H+ (R00754, EC 1.1.1.1). Catalysed by acetaldehyde dehydrogenase / alcohol dehydrogenase: adhE (E5Z56_01010), adhE (E5Z56_02435).
- 5-Phosphoribosylamine <=> 5-Phospho-alpha-D-ribose 1-diphosphate. 5-Phosphoribosylamine + Diphosphate + L-Glutamate <=> L-Glutamine + 5-Phospho-alpha-D-ribose 1-diphosphate + H2O (R01072, EC 2.4.2.14). Catalysed by amidophosphoribosyltransferase: E5Z56_09625, E5Z56_10060.
- L-Leucine <=> 4-Methyl-2-oxopentanoate. L-Leucine + 2-Oxoglutarate <=> 4-Methyl-2-oxopentanoate + L-Glutamate (R01090, EC 2.6.1.42). Catalysed by branched-chain amino acid aminotransferase: E5Z56_10155.
- alpha-D-Glucose <=> beta-D-Glucose (R01602, EC 5.1.3.3). Catalysed by aldose 1-epimerase: E5Z56_03240.
- beta-D-Glucose <=> beta-D-Glucose 6-phosphate. ATP + beta-D-Glucose <=> ADP + beta-D-Glucose 6-phosphate (R01600, EC 2.7.1.2). Catalysed by glucokinase: E5Z56_04870.
- alpha-D-Glucose <=> alpha-D-Glucose 6-phosphate. ATP + alpha-D-Glucose <=> ADP + alpha-D-Glucose 6-phosphate (R01786, EC 2.7.1.2). Catalysed by glucokinase: E5Z56_04870.
- N-Acetylornithine <=> N-Acetyl-L-glutamate 5-semialdehyde. N-Acetylornithine + 2-Oxoglutarate <=> N-Acetyl-L-glutamate 5-semialdehyde + L-Glutamate (R02283, EC 2.6.1.11). Catalysed by acetylornithine/N-succinyldiaminopimelate aminotransferase: E5Z56_03805.
- 5-Phosphoribosylamine <=> 5'-Phosphoribosylglycinamide. ATP + 5-Phosphoribosylamine + Glycine <=> ADP + Orthophosphate + 5'-Phosphoribosylglycinamide (R04144, EC 6.3.4.13). Catalysed by phosphoribosylamine---glycine ligase: purD (E5Z56_10085).
- 5'-Phosphoribosylglycinamide <=> 5'-Phosphoribosyl-N-formylglycinamide. 10-Formyltetrahydrofolate + 5'-Phosphoribosylglycinamide <=> Tetrahydrofolate + 5'-Phosphoribosyl-N-formylglycinamide (R04325, EC 2.1.2.2). Catalysed by phosphoribosylglycinamide formyltransferase 1: E5Z56_10070.
- 5'-Phosphoribosyl-N-formylglycinamide <=> 2-(Formamido)-N1-(5'-phosphoribosyl)acetamidine. ATP + 5'-Phosphoribosyl-N-formylglycinamide + L-Glutamine + H2O <=> ADP + Orthophosphate + 2-(Formamido)-N1-(5'-phosphoribosyl)acetamidine + L-Glutamate (R04463, EC 6.3.5.3). Catalysed by phosphoribosylformylglycinamidine synthase: E5Z56_04620.
- 2-(Formamido)-N1-(5'-phosphoribosyl)acetamidine <=> Aminoimidazole ribotide. ATP + 2-(Formamido)-N1-(5'-phosphoribosyl)acetamidine <=> ADP + Orthophosphate + Aminoimidazole ribotide (R04208, EC 6.3.3.1). Catalysed by phosphoribosylformylglycinamidine cyclo-ligase: E5Z56_10065.
- 5-Carboxyamino-1-(5-phospho-D-ribosyl)imidazole <=> 1-(5-Phospho-D-ribosyl)-5-amino-4-imidazolecarboxylate (R07405, EC 5.4.99.18). Catalysed by 5-(carboxyamino)imidazole ribonucleotide mutase: purE (E5Z56_10055).
- 1-(5-Phospho-D-ribosyl)-5-amino-4-imidazolecarboxylate <=> 1-(5'-Phosphoribosyl)-5-amino-4-(N-succinocarboxamide)-imidazole. ATP + 1-(5-Phospho-D-ribosyl)-5-amino-4-imidazolecarboxylate + L-Aspartate <=> ADP + Orthophosphate + 1-(5'-Phosphoribosyl)-5-amino-4-(N-succinocarboxamide)-imidazole (R04591, EC 6.3.2.6). Catalysed by phosphoribosylaminoimidazole-succinocarboxamide synthase: E5Z56_09620.
- 1-(5'-Phosphoribosyl)-5-amino-4-(N-succinocarboxamide)-imidazole <=> 1-(5'-Phosphoribosyl)-5-amino-4-imidazolecarboxamide. 1-(5'-Phosphoribosyl)-5-amino-4-(N-succinocarboxamide)-imidazole <=> Fumarate + 1-(5'-Phosphoribosyl)-5-amino-4-imidazolecarboxamide (R04559, EC 4.3.2.2). Catalysed by adenylosuccinate lyase: E5Z56_09630.
- 1-(5'-Phosphoribosyl)-5-amino-4-imidazolecarboxamide <=> 1-(5'-Phosphoribosyl)-5-formamido-4-imidazolecarboxamide. 10-Formyltetrahydrofolate + 1-(5'-Phosphoribosyl)-5-amino-4-imidazolecarboxamide <=> Tetrahydrofolate + 1-(5'-Phosphoribosyl)-5-formamido-4-imidazolecarboxamide (R04560, EC 2.1.2.3). Catalysed by phosphoribosylaminoimidazolecarboxamide formyltransferase / IMP cyclohydrolase: E5Z56_10080.
- UDP-glucose <=> D-Glucose 1-phosphate. UTP + D-Glucose 1-phosphate <=> Diphosphate + UDP-glucose (R00289, EC 2.7.7.9). Catalysed by UTP--glucose-1-phosphate uridylyltransferase: galU (E5Z56_00220).
- Sucrose <=> D-Fructose. Sucrose + H2O <=> D-Fructose + D-Glucose (R00801, EC 3.2.1.20). Catalysed by alpha-glucosidase: E5Z56_00580.

Other genes on the map:
- E5Z56_00615: pyruvate, phosphate dikinase [K01006; EC 2.7.9.1]
- plsX (E5Z56_11045): phosphate acyltransferase PlsX [K03621; EC 2.3.1.274]

Modules complete in this genome:
- Valine/isoleucine biosynthesis, pyruvate => valine / 2-oxobutanoate => isoleucine (M00019)
- Cysteine biosynthesis, serine => cysteine (M00021)
- Tryptophan biosynthesis, chorismate => tryptophan (M00023)
- Pantothenate biosynthesis, valine/L-aspartate => pantothenate (M00119)
- Leucine biosynthesis, 2-oxoisovalerate => 2-oxoisocaproate (M00432)
